Cardiolipin Biosynthesis CL(i-13:0/18:2(9Z,11Z)/a-25:0/i-17:0)[rac] (PW359611)

Organism: Homo sapiens
Category: Metabolic

Description:
Cardiolipin (CL) is an important component of the inner mitochondrial membrane where it constitutes about 20% of the total lipid composition. It is essential for the optimal function of numerous enzymes that are involved in mitochondrial energy metabolism (Wikipedia). Cardiolipin biosynthesis occurs mainly in the mitochondria, but there also exists an alternative synthesis route for CDP-diacylglycerol that takes place in the endoplasmic reticulum. This second route may supplement this pathway. All membrane-localized enzymes are coloured dark green in the image. First, dihydroxyacetone phosphate (or glycerone phosphate) from glycolysis is used by the cytosolic enzyme glycerol-3-phosphate dehydrogenase [NAD(+)] to synthesize sn-glycerol 3-phosphate. Second, the mitochondrial outer membrane enzyme glycerol-3-phosphate acyltransferase esterifies an acyl-group to the sn-1 position of sn-glycerol 3-phosphate to form 1-acyl-sn-glycerol 3-phosphate (lysophosphatidic acid or LPA). Third, the enzyme 1-acyl-sn-glycerol-3-phosphate acyltransferase converts LPA into phosphatidic acid (PA or 1,2-diacyl-sn-glycerol 3-phosphate) by esterifying an acyl-group to the sn-2 position of the glycerol backbone. PA is then transferred to the inner mitochondrial membrane to continue cardiolipin synthesis. Fourth, magnesium-dependent phosphatidate cytidylyltransferase catalyzes the conversion of PA into CDP-diacylglycerol. Fifth, CDP-diacylglycerol--glycerol-3-phosphate 3-phosphatidyltransferase synthesizes phosphatidylglycerophosphate (PGP). Sixth, phosphatidylglycerophosphatase and protein-tyrosine phosphatase dephosphorylates PGP to form phosphatidylglycerol (PG). Last, cardiolipin synthase catalyzes the synthesis of cardiolipin by transferring a phosphatidyl group from a second CDP-diacylglycerol to PG. It requires a divalent metal cation cofactor.

Reactions among these elements:
1. Dihydroxyacetone phosphate + NADH => Glycerol 3-phosphate + NAD; catalysed by Glycerol-3-phosphate dehydrogenase [NAD(+)], cytoplasmic (GPD1)
2. Isotridecanoyl-CoA + Glycerol 3-phosphate => Coenzyme A + LysoPA(i-13:0/0:0); catalysed by Glycerol-3-phosphate acyltransferase (GPAM)
3. LysoPA(i-13:0/0:0) + (9Z,11Z)-Octadecadienoyl-CoA => PA(i-13:0/18:2(9Z,11Z)) + Coenzyme A; catalysed by 1-Acyl-sn-glycerol-3-phosphate acyltransferase epsilon (AGPAT5)
4. Cytidine triphosphate + PA(i-13:0/18:2(9Z,11Z)) => Pyrophosphate + CDP-DG(i-13:0/18:2(9Z,11Z)); catalysed by Phosphatidate cytidylyltransferase 2 (CDS2)
5. CDP-DG(i-13:0/18:2(9Z,11Z)) + Glycerol 3-phosphate => PGP(i-13:0/18:2(9Z,11Z)) + Cytidine monophosphate; catalysed by CDP-diacylglycerol--glycerol-3-phosphate 3-phosphatidyltransferase, mitochondrial (PGS1)

Proteins:
Glycerol-3-phosphate dehydrogenase [NAD(+)], cytoplasmic (GPD1, P21695); 1-Acyl-sn-glycerol-3-phosphate acyltransferase epsilon (AGPAT5, Q9NUQ2); Phosphatidate cytidylyltransferase 2 (CDS2, O95674); CDP-diacylglycerol--glycerol-3-phosphate 3-phosphatidyltransferase, mitochondrial (PGS1, Q32NB8); Phosphatidylglycerophosphatase and protein-tyrosine phosphatase 1 (PTPMT1, Q8WUK0); Cardiolipin synthase (CRLS1, Q9UJA2); Glycerol-3-phosphate acyltransferase

Genes in the diagram:
GPAM

Metabolites:
(9Z,11Z)-Octadecadienoyl-CoA; CDP-DG(a-25:0/i-17:0); CDP-DG(i-13:0/18:2(9Z,11Z)); Coenzyme A; Cytidine monophosphate; Cytidine triphosphate; Dihydroxyacetone phosphate; Glycerol 3-phosphate; Hydrogen Ion; Isotridecanoyl-CoA; LysoPA(i-13:0/0:0); NAD; NADH; PA(i-13:0/18:2(9Z,11Z)); PG(16:0/16:0); PGP(i-13:0/18:2(9Z,11Z)); Phosphate; Pyrophosphate; Water

References:
PMID 16678169, PMID 21173190, PMID 22409430, PMID 18238778, PMID 16460752